29385.324 (emmamglass/PATHGENN): Ubiquinone and other terpenoid-quinone biosynthesis
Organism: Staphylococcus saprophyticus
22 reactions and 27 genes.
The model file names no subsystems; reactions are grouped by the subsystem or pathway that their identifiers have in BiGG, VMH, KEGG or MetaCyc, so a group may be only a fragment of its pathway.
The model names genes by KEGG entries, such as ssp:SSP1749. These are probably homologs, not this organism's own genes.

- Chorismate <-> Isochorismate in the cytosol. Menf (EC 5.4.4.2, 5.4.99.6), encoded by ssp:SSP1749.
- 2-Oxoglutarate + H+ + Isochorismate -> 2-Succinyl-5-enolpyruvyl-6-hydroxy-3-cyclohexene-1-carboxylate + CO2 in the cytosol. Sephchc Synthase (EC 2.2.1.9), encoded by ssp:SSP1748.
- 2-Succinyl-5-enolpyruvyl-6-hydroxy-3-cyclohexene-1-carboxylate -> SHCHC + Pyruvate in the cytosol. 5-Enolpyruvoyl-6-Hydroxy-2-Succinylcyclohex-3-Ene-1-Carboxylate Pyruvate-Lyase [(1R,6R)-6-Hydroxy-2-Succinylcyclohexa-2,4-Diene-1-Carboxylate-Forming] (EC 4.2.99.20), encoded by ssp:SSP1747.
- SHCHC -> Succinylbenzoate + H2O in the cytosol. (1R,6R)-6-hydroxy-2-succinylcyclohexa-2,4-diene-1-carboxylate hydrolyase (2-succinylbenzoate-forming) (EC 4.2.1.113), encoded by ssp:SSP0971.
- Succinylbenzoate + ATP + CoA -> Succinylbenzoyl-CoA + PPi + AMP + H+ in the cytosol. O-Succinylbenzoate:CoA ligase (AMP-forming) (EC 6.2.1.26), encoded by ssp:SSP0970.
- Succinylbenzoyl-CoA + H+ <-> H2O + 1,4-Dihydroxy-2-naphthoyl-CoA in the cytosol. Naphthoate Synthase (EC 4.1.3.36), encoded by ssp:SSP1746.
- 1,4-Dihydroxy-2-naphthoyl-CoA + H2O -> 1-4-Dihydroxy-2-naphthoate + CoA + H+ in the cytosol. 1,4-dihydroxy-2-naphthoyl-CoA hydrolase (EC 3.1.2.28), encoded by ssp:SSP1831 or stan:STA3757_24580.
- Phytyl diphosphate + 1-4-Dihydroxy-2-naphthoate -> Demethylphylloquinone + CO2 + PPi + 2 H+ in the cytosol. rxn04673 (EC 2.5.1.-), encoded by ssp:SSP1750.
- Demethylphylloquinone + S-Adenosyl-L-methionine -> Vitamin K1 + S-Adenosyl-homocysteine + H+ in the cytosol. rxn04674 (EC 2.1.1.163), encoded by eft:M395_10790 or ssp:SSP1275 or saue:RSAU_000047 or mara:D0851_03065.
- 2-Octaprenyl-3-methyl-5-hydroxy-6-methoxy-1,4-benzoquinone + S-Adenosyl-L-methionine <-> Ubiquinone-8 + S-Adenosyl-homocysteine + 3 H+ in the cytosol. R05614 (EC 2.1.1.64), encoded by span:AWL63_07680 or gma:AciX8_2211 or aes:C2U30_01090.
- 2-Octaprenyl-6-hydroxyphenol + S-Adenosyl-L-methionine <-> 2-Octaprenyl-6-methoxyphenol + S-Adenosyl-homocysteine + H+ in the cytosol. S-Adenosyl-L-Methionine:3-(All-Trans-Octaprenyl)Benzene-1,2-Diol 2-O-Methyltransferase (EC 2.1.1.222), encoded by span:AWL63_07680 or gma:AciX8_2211 or aes:C2U30_01090.
- 3-Polyprenylcatechol + S-Adenosyl-L-methionine <-> 2-Polyprenyl-6-methoxyphenol + S-Adenosyl-homocysteine + H+ in the cytosol. S-Adenosyl-L-Methionine:3-Polyprenylcatechol 1-O-Methyltransferase; (EC 2.1.1.-, 2.1.1.222), encoded by span:AWL63_07680 or gma:AciX8_2211 or aes:C2U30_01090.
- 2-Polyprenyl-3-methyl-5-hydroxy-6-methoxy-1,4-benzoquinone + S-Adenosyl-L-methionine <-> Q + S-Adenosyl-homocysteine in the cytosol. R08781 (EC 2.1.1.114, 2.1.1.64), encoded by span:AWL63_07680 or gma:AciX8_2211 or aes:C2U30_01090.
- 2-Polyprenyl-6-methoxy-1,4-benzoquinone + S-Adenosyl-L-methionine <-> 2-Polyprenyl-3-methyl-6-methoxy-1,4-benzoquinone + S-Adenosyl-homocysteine + H+ in the cytosol. R08774 (EC 2.1.1.201), encoded by eft:M395_10790 or ssp:SSP1275 or saue:RSAU_000047 or mara:D0851_03065.
- 2dmmq7 + S-Adenosyl-L-methionine <-> S-Adenosyl-homocysteine + H+ + mql7 in the cytosol. S-Adenosyl-L-Methione:Demethylmenaquinone Methyltransferase (EC 2.1.1.163), encoded by eft:M395_10790 or ssp:SSP1275 or saue:RSAU_000047 or mara:D0851_03065.
- Demethylmenaquinol + S-Adenosyl-L-methionine <-> S-Adenosyl-homocysteine + H+ + Menaquinol in the cytosol. S-adenosyl-L-methione:demethylmenaquinol methyltransferase (EC 2.1.1.163), encoded by eft:M395_10790 or ssp:SSP1275 or saue:RSAU_000047 or mara:D0851_03065.
- NADH + H+ + mql7 <-> NAD + Menaquinol in the cytosol. Nadh:Menaquinone Oxidoreductase (EC 1.6.5.2), encoded by bcz:BCE33L3128 or swa:A284_10550 or pdh:B9T62_06150 or bbd:Belba_1037.
- 2-Octaprenyl-6-methoxy-1,4-benzoquinone + S-Adenosyl-L-methionine -> 2-Octaprenyl-3-methyl-6-methoxy-1,4-benzoquinone + S-Adenosyl-homocysteine + H+ in the cytosol. rxn03397_c (EC 2.1.1.201), encoded by eft:M395_10790 or ssp:SSP1275 or saue:RSAU_000047 or mara:D0851_03065.
- L-Tyrosine + 2-Oxoglutarate <-> p-hydroxyphenylpyruvate + L-Glutamate in the cytosol. Tyrosine Transaminase (EC 2.6.1.1, 2.6.1.5, 2.6.1.57), encoded by ssp:SSP0428 or mdv:C5Q96_00430 or ssp:SSP1995 or tphg:FUT81_09625.
- 2-Methyl-6-phytylquinol + S-Adenosyl-L-methionine -> 2,3-Dimethyl-5-phytylquinol + S-Adenosyl-homocysteine + H+ in the cytosol. R07501 (EC 2.1.1.-, 2.1.1.295), encoded by scar:DWB96_02690.
- Dehypoxanthine futalosine -> Cyclic de-hypoxanthine futalosine + 2 H+ in the cytosol. R08588 (EC 1.21.-.-), encoded by tts:Ththe16_1102.
- 4-Hydroxybenzoyl-CoA + H2O -> 4-Hydroxybenzoate + CoA + H+ in the cytosol. 4-Hydroxybenzoyl-CoA hydrolase (EC 3.1.2.23), encoded by csa:Csal_1849.

Genes: ssp:SSP1749, span:AWL63_07680, gma:AciX8_2211, aes:C2U30_01090, eft:M395_10790, ssp:SSP1275, saue:RSAU_000047, mara:D0851_03065, bcz:BCE33L3128, swa:A284_10550, pdh:B9T62_06150, bbd:Belba_1037, ssp:SSP1831, stan:STA3757_24580, ssp:SSP1750, ssp:SSP0428, mdv:C5Q96_00430, ssp:SSP1995, tphg:FUT81_09625, scar:DWB96_02690, ssp:SSP1748, tts:Ththe16_1102, ssp:SSP1746, ssp:SSP1747, ssp:SSP0971, csa:Csal_1849, ssp:SSP0970